Cardiolipin Biosynthesis CL(13:0/18:0/i-19:0/21:0) (SMP0622574)

Organism: Rattus norvegicus
Category: Metabolite Pathway / Metabolic
Propagated by homology from SMP0195555

Description
Cardiolipin (CL) is an important component of the inner mitochondrial membrane where it constitutes about 20% of the total lipid composition. It is essential for the optimal function of numerous enzymes that are involved in mitochondrial energy metabolism (Wikipedia). Cardiolipin biosynthesis occurs mainly in the mitochondria, but there also exists an alternative synthesis route for CDP-diacylglycerol that takes place in the endoplasmic reticulum. This second route may supplement this pathway. All membrane-localized enzymes are coloured dark green in the image. First, dihydroxyacetone phosphate (or glycerone phosphate) from glycolysis is used by the cytosolic enzyme glycerol-3-phosphate dehydrogenase [NAD(+)] to synthesize sn-glycerol 3-phosphate. Second, the mitochondrial outer membrane enzyme glycerol-3-phosphate acyltransferase esterifies an acyl-group to the sn-1 position of sn-glycerol 3-phosphate to form 1-acyl-sn-glycerol 3-phosphate (lysophosphatidic acid or LPA). Third, the enzyme 1-acyl-sn-glycerol-3-phosphate acyltransferase converts LPA into phosphatidic acid (PA or 1,2-diacyl-sn-glycerol 3-phosphate) by esterifying an acyl-group to the sn-2 position of the glycerol backbone. PA is then transferred to the inner mitochondrial membrane to continue cardiolipin synthesis. Fourth, magnesium-dependent phosphatidate cytidylyltransferase catalyzes the conversion of PA into CDP-diacylglycerol. Fifth, CDP-diacylglycerol--glycerol-3-phosphate 3-phosphatidyltransferase synthesizes phosphatidylglycerophosphate (PGP). Sixth, phosphatidylglycerophosphatase and protein-tyrosine phosphatase dephosphorylates PGP to form phosphatidylglycerol (PG). Last, cardiolipin synthase catalyzes the synthesis of cardiolipin by transferring a phosphatidyl group from a second CDP-diacylglycerol to PG. It requires a divalent metal cation cofactor.

References
PMID 15057822, PMID 22673903, PMID 15489334, PMID 15632090